A KEGG organism pathway
Organism: Chlamydia trachomatis L2/434/Bu (Prokaryotes > Bacteria > Chlamydiota > Chlamydia)
Projected from a reference pathway through KEGG orthologs, so not all of it need apply to this organism.

## Reactions
D-Mannose 6-phosphate <=> D-Mannose 1-phosphate (R01818, EC 5.4.2.8). Catalysed by phosphomannomutase: mrsA (CTL0547).
D-Fructose 6-phosphate => D-Fructose 1,6-bisphosphate. ATP + D-Fructose 6-phosphate <=> ADP + D-Fructose 1,6-bisphosphate (R00756, EC 2.7.1.11). Catalysed by 6-phosphofructokinase 1: pfkA (CTL0457).
D-Fructose 6-phosphate <=> D-Fructose 1,6-bisphosphate. Diphosphate + D-Fructose 6-phosphate <=> Orthophosphate + D-Fructose 1,6-bisphosphate (R00764, EC 2.7.1.90). Catalysed by diphosphate-dependent phosphofructokinase: pfkA_2 (CTL0459).
D-Fructose 1,6-bisphosphate <=> D-Glyceraldehyde 3-phosphate. D-Fructose 1,6-bisphosphate <=> Glycerone phosphate + D-Glyceraldehyde 3-phosphate (R01068, EC 4.1.2.13). Catalysed by fructose-bisphosphate aldolase, class I: dhnA (CTL0467).
D-Glyceraldehyde 3-phosphate <=> Glycerone phosphate (R01015, EC 5.3.1.1). Catalysed by triosephosphate isomerase (TIM): tpiS (CTL0582).
D-Fructose 1-phosphate <=> Glycerone phosphate + D-Glyceraldehyde (R02568, EC 4.1.2.13). Catalysed by fructose-bisphosphate aldolase, class I: dhnA.

The pathway described above: Fructose and mannose metabolism - Chlamydia trachomatis L2/434/Bu
KEGG pathway ctb00051
Class: Metabolism > Carbohydrate metabolism
